One subsystem of AGORA2 Escherichia coli NE037, a genome-scale metabolic model of Escherichia coli NE037, version 2.01: 13 reactions and 8 genes.

reaction | equation | compartment | EC | gene rule | PMID
N-Acetyl-D-galactosaminyl-(N-acetylneuraminyl)-D-galactosyl-D-glucosylceramide Hydrolase | N-Acetyl-D-galactosaminyl-1,4-beta-N-acetylneuraminyl-2,3-alpha-D- galactosyl-1,4-beta-D-glucosylceramide + Water <-> N-acetylneuraminate + GA2 | cytosol | - | WP_000871478.1 | -
(N-Acetylneuraminyl)-D-galactosyl-D-glucosylceramide hydrolase | beta-D-Galactosyl-1,4-beta-D-glucosylceramide + N-acetylneuraminate <-> alpha-N-acetylneuraminosyl-(2->3)-beta-D-galactosyl-(1->4)-beta-D-glucosylceramide(1-) + Water | cytosol | - | WP_000871478.1 | -
beta-D-Galactosyl-1,4-beta-D-glucosylceramide galactohydrolase | beta-D-Galactosyl-1,4-beta-D-glucosylceramide + Water <-> D-Galactose + D-glucosyl-N-acylsphingosine | cytosol | - | BE98_RS03745 or WP_000177948.1 | -
beta-D-Galactosyl-1,4-beta-D-glucosylceramide galactohydrolase | beta-D-Galactosyl-1,4-beta-D-glucosylceramide + Water <-> beta D-Galactose + D-glucosyl-N-acylsphingosine | cytosol | - | WP_000177948.1 or BE98_RS03745 | -
Phosphatidate Phosphatase | ceramide 1-phosphate(2-) + Water -> N-acylsphingosine + hydrogenphosphate | cytosol | 3.1.3.4 | WP_001302045.1 | -
Sphingomyelin Synthase (Homo Sapiens) | N-acylsphingosine + Phosphatidylcholine -> diglyceride + sphingomyelin betaine | cytosol | - | WP_000461646.1 | -
Sphingomyelin Phosphodiesterase | Water + sphingomyelin betaine -> choline phosphate(1-) + N-acylsphingosine + proton | cytosol | 3.1.4.12 | BE98_RS29265 | -
S-Adenosyl-L-Methionine:Phosphodimethylethanolamine N-Methyltransferase | Phosphodimethylethanolamine + S-Adenosyl-L-methionine <-> S-Adenosyl-L-homocysteine + choline phosphate(1-) | cytosol | 2.1.1.103 | WP_000139121.1 | -
S-Adenosyl-L-Methionine:Methylethanolamine Phosphate N-Methyltransferase | N-methylethanolaminium phosphate(1-) + S-Adenosyl-L-methionine <-> Phosphodimethylethanolamine + S-Adenosyl-L-homocysteine + 2 proton | cytosol | 2.1.1.103 | WP_000139121.1 | -
Phosphatidate Phosphatase | Water + sphingosine 1-phosphate(1-) -> hydrogenphosphate + sphingosine(1+) | cytosol | 3.1.3.4 | WP_001302045.1 | -
Sialidase, Cytosol (Neu2) | N-acetylneuraminosyl-D-galactosyl-N-acetyl-D-galactosaminyl-(N-acetylneuraminosyl)-D-galactosyl-D-glucosylceramide dianion + Water -> N-acetylneuraminate + ganglioside GM1 | cytosol | - | WP_000871478.1 | -
Serine C-Palmitoyltransferase | proton + Palmitoyl-CoA (n-C16:0CoA) + L-serine -> (2S)-1-hydroxy-3-oxooctadecan-2-aminium + Carbon dioxide + Coenzyme A | cytosol | 2.3.1.50 | WP_000184851.1 | -
3-Sn-Phosphatidate Phosphohydrolase Sphingolipid Metabolism | Water + (2S,3R)-2-azaniumyl-3-hydroxyoctadecyl phosphate -> hydrogenphosphate + sphinganine(1+) | cytosol | 3.1.3.4 | WP_001302045.1 | -

Genes: WP_000871478.1, BE98_RS03745, WP_000177948.1, WP_001302045.1, BE98_RS29265, WP_000184851.1, WP_000461646.1, WP_000139121.1

Subsystem: Sphingolipid metabolism